One subsystem of 35703.153 (emmamglass/ProbioticsAndWomensHealth), a genome-scale metabolic model of Citrobacter amalonaticus: 14 reactions and 17 genes.
The model file names no subsystems; reactions are grouped by the subsystem or pathway that their identifiers have in BiGG, VMH, KEGG or MetaCyc, so a group may be only a fragment of its pathway.
Gene identifiers with a prefix, such as sen:SACE_4854, appear to be sequence matches in KEGG and can belong to other species.

1. Adrenaline Oxidase, EC 1.4.3.4
   L-Adrenaline + H2O + O2 → H2O2 + Methanamine + 3,4-Dihydroxymandelaldehyde  (cytosol)
   Genes: sen:SACE_4854

2. 3,4-Dihydroxyphenylglycolaldehyde Reductase, EC 1.1.1.1
   3,4-Dihydroxymandelaldehyde + NADH + H+ ⇌ 3,4-Dihydroxyphenylethyleneglycol + NAD  (cytosol)
   Genes: caf:AL524_02190 or caf:AL524_14715 or pnl:PNK_1829 or caf:AL524_14045 or cama:F384_21185 or trb:HB776_05105 or hya:HY04AAS1_1631

3. Normetanephrine Oxidase, EC 1.4.3.4
   L-Normetanephrine + H2O + O2 → 3-Methoxy-4-hydroxyphenylglycolaldehyde + NH3 + H2O2  (cytosol)
   Genes: sen:SACE_4854

4. Metanephrine Oxidase, EC 1.4.3.4
   L-Metanephrine + H2O + O2 → H2O2 + Methanamine + 3-Methoxy-4-hydroxyphenylglycolaldehyde  (cytosol)
   Genes: sen:SACE_4854

5. 3-Methoxytyramine:Oxygen Oxidoreductase (Deaminating) (Copper-Containing), EC 1.4.3.4
   3-Methoxytyramine + H2O + O2 → 3-Methoxy-4-hydroxyphenylacetaldehyde + NH3 + H2O2  (cytosol)
   Genes: sen:SACE_4854

6. Noradrenaline Oxidase, EC 1.4.3.4
   Arterenol + H2O + O2 → NH3 + H2O2 + 3,4-Dihydroxymandelaldehyde  (cytosol)
   Genes: sen:SACE_4854

7. Gentisate:oxygen 1,2-oxidoreductase (decyclizing), EC 1.13.11.4
   Gentisate + O2 → Maleylpyruvate + H+  (cytosol)
   Genes: mmw:Mmwyl1_2675 or caf:AL524_11370

8. 3-Maleylpyruvate cis-trans-isomerase, EC 5.2.1.2, 5.2.1.4
   Maleylpyruvate ⇌ 3-Fumarylpyruvate  (cytosol)
   Genes: caf:AL524_11380

9. 3-Fumarylpyruvate Fumarylhydrolase, EC 3.7.1.-, 3.7.1.20, 3.7.1.5
   3-Fumarylpyruvate + H2O → Pyruvate + Fumarate + H+  (cytosol)
   Genes: ppnm:LV28_21320 or gsk:KN400_0563 or caf:AL524_11375

10. 3,4-Dihydroxy-L-Phenylalanine:Oxygen 4,5-Oxidoreductase (Recyclizing), EC 1.13.11.-, 1.13.11.29
   L-Dopa + O2 → 4-(L-Alanin-3-yl)-2-hydroxy-cis,cis-muconate 6-semialdehyde + H+  (cytosol)
   Genes: mtv:RVBD_0781 or caf:AL524_23165

11. L Tyrosine Carboxy Lyase Tyramine Forming, EC 4.1.1.25, 4.1.1.28
   H+ + L-Tyrosine → CO2 + Tyramine  (cytosol)
   Genes: mag:amb2852

12. Tyramine:oxygen oxidoreductase(deaminating)(flavin-containing), EC 1.4.3.21, 1.4.3.4, 1.4.3.6
   Tyramine + H2O + O2 → 4-Hydroxyphenylacetaldehyde + NH3 + H2O2  (cytosol)
   Genes: sen:SACE_4854

13. 3,4-Dihydroxy-L-Phenylalanine Carboxy-Lyase, EC 4.1.1.25, 4.1.1.28
   H+ + L-Dopa → Dopamine + CO2  (cytosol)
   Genes: mag:amb2852

14. 4-(2-Aminoethyl)-1,2-benzenediol:oxygen, EC 1.4.3.21, 1.4.3.4, 1.4.3.6
   Dopamine + H2O + O2 → Protocatechuatealdehyde + NH3 + H2O2  (cytosol)
   Genes: sen:SACE_4854

Subsystem: Tyrosine metabolism